One subsystem of blankName (saracardoso/Metabolic_Models), a genome-scale metabolic model of Homo sapiens: 455 reactions and 65 genes (part 3 of 3).

reaction | equation | compartment | EC | gene rule | PMID
RE3120R | (5Z,8Z,11Z,14Z,17Z)-eicosapentaenoyl-CoA + H+ + malonyl-CoA => CO2 + CoA + 3-oxo-docosa-7,10,13,16,19-all-cis-pentaenoyl-CoA | endoplasmic reticulum | 1.2.1.48 | ELOVL5 or ELOVL1 or ELOVL6 or ELOVL2 | 10970790
RE3121R | H+ + NADPH + 3-oxo-docosa-7,10,13,16,19-all-cis-pentaenoyl-CoA <=> NADP+ + 3(S)-hydroxy-docosa-7,10,13,16,19-all-cis-pentaenoyl-CoA | endoplasmic reticulum | 6.2.1.24 | ELOVL1 | 10970790
RE3122R | 3(S)-hydroxy-docosa-7,10,13,16,19-all-cis-pentaenoyl-CoA <=> H2O + 2-trans-7,10,13,16,19-all-cis-docosahexaenoyl-CoA | endoplasmic reticulum | 1.2.1.48 | ELOVL1 | 10970790
RE3119R | H+ + NADPH + 2-trans-7,10,13,16,19-all-cis-docosahexaenoyl-CoA <=> (7Z,10Z,13Z,16Z,19Z)-docosapentaenoyl-CoA + NADP+ | endoplasmic reticulum | 1.14.11.18 | ELOVL1 | 10970790
RE3147C | (4Z,7Z,10Z,13Z,16Z,19Z)-docosahexaenoyl-CoA + 3 H+ + NADPH => (7Z,10Z,13Z,16Z)-docosatetraenoyl-CoA + NADP+ | cytosol | - | - | 10970790 Closed in the default model.
RE3148C | (7Z,10Z,13Z,16Z)-docosatetraenoyl-CoA + malonyl-CoA => 3-oxo-tetracosa-9,12,15,18,21-all-cis-pentaenoyl-CoA + CO2 + CoA + H+ | cytosol | - | ELOVL5 or ELOVL4 or ELOVL6 or ELOVL2 | 10970790
RE3147R | (4Z,7Z,10Z,13Z,16Z,19Z)-docosahexaenoyl-CoA + 3 H+ + NADPH <=> (7Z,10Z,13Z,16Z)-docosatetraenoyl-CoA + NADP+ | endoplasmic reticulum | - | ELOVL1 | 10970790
RE3161R | H+ + linoleoyl-CoA + malonyl-CoA => CO2 + CoA + 3-oxoeicosa-cis,cis-11,14-dienoyl-CoA | endoplasmic reticulum | - | ELOVL5 or ELOVL1 or ELOVL6 or ELOVL2 | 10970790
RE3162R | H+ + NADPH + 3-oxoeicosa-cis,cis-11,14-dienoyl-CoA <=> NADP+ + (3S)-hydroxy-eicosa-cis,cis-11,14-dienoyl-CoA | endoplasmic reticulum | - | ELOVL1 | 10970790
RE3163R | (3S)-hydroxy-eicosa-cis,cis-11,14-dienoyl-CoA <=> H2O + trans,cis,cis-2,11,14-eicosatrienoyl-CoA | endoplasmic reticulum | - | ELOVL1 | 10970790
RE3164R | H+ + NADPH + trans,cis,cis-2,11,14-eicosatrienoyl-CoA <=> (11Z,14Z)-eicosadienoyl-CoA + NADP+ | endoplasmic reticulum | - | ELOVL1 | 10970790
RE3165R | dihomo-gamma-linolenoyl-CoA + H+ + malonyl-CoA => CO2 + CoA + 3-oxo-docosa-cis,cis,cis-10,13,16-trienoyl-CoA | endoplasmic reticulum | - | ELOVL5 or ELOVL1 or ELOVL6 or ELOVL2 | 10970790
RE3166R | H+ + NADPH + 3-oxo-docosa-cis,cis,cis-10,13,16-trienoyl-CoA <=> NADP+ + 3(S)-hydroxy-10,13,16-all-cis-docosatrienoyl-CoA | endoplasmic reticulum | 6.2.1.3 | ELOVL1 | 10970790
RE3167R | 3(S)-hydroxy-10,13,16-all-cis-docosatrienoyl-CoA <=> H2O + trans,cis,cis,cis-2,10,13,16-docosatetraenoyl-CoA | endoplasmic reticulum | 1.3.1.70 | ELOVL1 | 10970790
RE3168R | H+ + NADPH + trans,cis,cis,cis-2,10,13,16-docosatetraenoyl-CoA <=> 10,13,16-docosatrienoyl-CoA + NADP+ | endoplasmic reticulum | 2.3.1.16 | ELOVL1 | 10970790
Transport of 2-Methylcrotonoyl Coenzyme A into Cytosol | tiglyl-CoA [mitochondria] <=> tiglyl-CoA [cytosol] | several | - | DBI | 20511713, 11859412, 16908521, 8001684
Transport of (R)-3-Hydroxybutanoyl Coenzyme A into Cytosol | (R)-3-hydroxybutanoyl-CoA [mitochondria] <=> (R)-3-hydroxybutanoyl-CoA [cytosol] | several | - | DBI | 20511713, 11859412, 16908521, 8001684
Transport of Decenoyl Carnitine into Extra Cellular Space | Decenoyl Carnitine [cytosol] => Decenoyl Carnitine [extracellular] | several | - | - | 19720082 Closed in the default model.
Transport of Butyryl Carnitine into the Extra Cellular Space | O-butanoylcarnitine [cytosol] => O-butanoylcarnitine [extracellular] | several | 1.1.1.62 | - | 19720082 Closed in the default model.
Transport of Octenoyl Carnitine into the Extra Cellular Space | Octenoyl Carnitine [cytosol] => Octenoyl Carnitine [extracellular] | several | - | - | 12828998 Closed in the default model.
Transport of Octanoyl Carnitine into the Extra Cellular Space | L-octanoylcarnitine [cytosol] => L-octanoylcarnitine [extracellular] | several | - | - | 19720082 Closed in the default model.
Transport of Decanoate (N-C10:0) into the E.R. by Diffusion | decanoic acid [cytosol] <=> decanoic acid [endoplasmic reticulum] | several | - | - | 20086080, 16829065, 19801636, 10446294
Fatty Acid Omega Oxidation (Mc10->W-Ohmc10), Endoplasmatic Reticulum | H+ + NADPH + O2 + decanoic acid => H2O + NADP+ + W-Hydroxydecanoicacid | endoplasmic reticulum | - | CYP4F2 and CYP4F3 | -
Transport of W-Hydroxydecanoic Acid by Diffusion | W-Hydroxydecanoicacid [endoplasmic reticulum] <=> W-Hydroxydecanoicacid [cytosol] | several | - | - | 10331655, 11478366
Fatty Acid Omega Oxidation (W-Ohmc10->Dc10) | H2O + 2 NAD+ + W-Hydroxydecanoicacid => 3 H+ + 2 NADH + Sebacicacid | cytosol | - | ALDH3A2 and ADH5 | -
Activation of Sebacic Acidd | ATP + CoA + Sebacicacid => AMP + PPi + Sebacoyl Coenzyme A | cytosol | - | - | 16103133 Closed in the default model.
Transport of Sebacic Acid into Cytosol (Diffusion) | Sebacicacid [peroxisome] <=> Sebacicacid [cytosol] | several | - | - | 20086080, 16829065, 19801636, 10446294
Transport of Dodecenoyl Carnitine into Extra Cellular Space | Dodecenoyl Carnitine [cytosol] => Dodecenoyl Carnitine [extracellular] | several | - | - | 20026021 Closed in the default model.
Transport of Decadienoyl Carnitine into the Extra Cellular Space | Decadienoyl Carnitine [cytosol] => Decadienoyl Carnitine [extracellular] | several | - | - | 21215187 Closed in the default model.
Absorption Or Uptake of 13-Docosenoic Acid into Cells | ATP [cytosol] + cis-erucic acid [extracellular] + CoA [cytosol] => AMP [cytosol] + PPi [cytosol] + 13-Docosenoyl Coenzyme A [cytosol] | several | - | SLC27A5 or SLC27A6 or SLC27A1 or SLC27A2 or SLC27A3 or SLC27A4 | 16868315, 17901542, 16357361, 17495600
Transport of Docosanoic Acid by Diffusion | behenic acid [cytosol] => behenic acid [endoplasmic reticulum] | several | - | - | 10331655, 11478365 Closed in the default model.
Fatty Acid Omega Oxidation by Hydroxylases (C22->C22Dc), Endoplasmatic Reticulum | behenic acid + 2 H+ + 3 NADPH + 3 O2 => 4 H2O + 3 NADP+ + Docosanedioicacid | endoplasmic reticulum | - | CYP4F2 and CYP4F3 | 15716582, 19783438 Closed in the default model.
Transport of Docosanedioic Acid by Diffusion | Docosanedioicacid [endoplasmic reticulum] => Docosanedioicacid [cytosol] | several | - | - | 10331655, 11478366 Closed in the default model.
Excretion of Docosanedioic Acid | Docosanedioicacid [cytosol] <=> Docosanedioicacid [extracellular] | several | - | - | 15716582
Fatty Acid Omega Oxidation (C22->W-Ohc22), Endoplasmatic Reticulum | behenic acid + NADPH + O2 => H2O + NADP+ + W-Hydroxydocosanoicacid | endoplasmic reticulum | - | CYP4F2 and CYP4F3 | 15716582, 19783438
Transport of W-Hydroxydocosanoic Acid by Diffusion | W-Hydroxydocosanoicacid [endoplasmic reticulum] <=> W-Hydroxydocosanoicacid [cytosol] | several | - | - | 10331655, 11478366
Fatty Acid Omega Oxidation (W-Ohc22->C22Dc) | H2O + 2 NAD+ + W-Hydroxydocosanoicacid => 2 H+ + 2 NADH + Docosanedioicacid | cytosol | - | ALDH3A2 and ADH5 | 15716582
Fatty Acid Beta Oxidation (C10:1->C8:0), Peroxisomal | (2E)-decenoyl-CoA + CoA + H2O + NAD+ => acetyl-CoA + H+ + NADH + octanoyl-CoA | peroxisome | - | ACAA1 and EHHADH and HSD17B4 | 20558530
Fatty Acid Beta Xoidation (C12:1->C10), Peroxisomal | (2E)-dodecenoyl-CoA + CoA + H2O + NAD+ => acetyl-CoA + decanoyl-CoA + H+ + NADH | peroxisome | - | ACAA1 and EHHADH and HSD17B4 | 10709653, 11296696, 11330072, 16766224
Fatty Acid Alpha Oxidation (2-Hydroxyphytanoyl Coenzyme A) (NADP), Peroxisomal | 2-hydroxyphytanoyl-CoA + H2O + NADP+ => formyl-CoA + 2 H+ + NADPH + pristanic acid | peroxisome | - | ALDH3A2 and HACL1 | 11356164, 8144536
Fatty Acid Alpha Oxidation (2-Hydroxyphytanoyl Coenzyme A) (NAD), Peroxisomal | 2-hydroxyphytanoyl-CoA + H2O + NAD+ => formyl-CoA + 2 H+ + NADH + pristanic acid | peroxisome | - | ALDH3A2 and HACL1 | 11591435
Fatty Acid Omega Oxidation (C16->W-Ohc16), Endoplasmatic Reticulum | H+ + NADPH + O2 + palmitate => H2O + NADP+ + 16-hydroxyhexadecanoic acid | endoplasmic reticulum | - | CYP4F2 and CYP4F3 | 4703570, 9827430, 15060085 Closed in the default model.
Transport of W-Hydroxypalmitic Acid by Diffusion | 16-hydroxyhexadecanoic acid [endoplasmic reticulum] => 16-hydroxyhexadecanoic acid [cytosol] | several | - | - | 10331655, 11478366 Closed in the default model.
Fatty Acid Omega Oxidation (W-Ohc16->C16Dc) | 16-hydroxyhexadecanoic acid + H2O + 2 NAD+ => 3 H+ + 2 NADH + Hexadecanediocacid | cytosol | - | ALDH3A2 and ADH5 | 15060085, 4062873
Transport of Hexadecanedioc Acid by Diffusion | Hexadecanediocacid [cytosol] <=> Hexadecanediocacid [endoplasmic reticulum] | several | - | - | 10331655, 11478366
Fatty Acid Activation (C16Dc), Endoplasmatic Reticulum | ATP + CoA + Hexadecanediocacid => AMP + PPi + Hexadecanedioyl Coenzyme A | endoplasmic reticulum | - | ACSL5 | 15060085, 4062873
Transport of Hexadecanedioyl Coa | Hexadecanedioyl Coenzyme A [endoplasmic reticulum] <=> Hexadecanedioyl Coenzyme A [cytosol] | several | - | DBI | 20511713, 11859412, 16908521, 8001684
Transport of Hexadecanedioyl Coa | Hexadecanedioyl Coenzyme A [endoplasmic reticulum] => Hexadecanedioyl Coenzyme A [peroxisome] | several | - | DBI | 20511713, 11859412, 16908521, 8001684
Fatty Acid Beta Oxidation (C16Dc->C14Dc), Peroxisomal | CoA + H2O + NAD+ + O2 + Hexadecanedioyl Coenzyme A => acetyl-CoA + H+ + H2O2 + NADH + Tetradecanedioyl Coenzyme A | peroxisome | - | ACAA1 and EHHADH and HSD17B4 and ACOX1 | 15060085, 9827430
Fatty Acid Beta Oxidation (C14Dc->C12Dc), Peroxisomal | CoA + H2O + NAD+ + O2 + Tetradecanedioyl Coenzyme A => acetyl-CoA + H+ + H2O2 + NADH + Dodecanedioyl Coenzyme A | peroxisome | - | ACAA1 and EHHADH and HSD17B4 and ACOX1 | 15060085, 9827430, 12651823
Thioesterification of Dodecanedioyl Coenzyme A for Release into Cytosol | H2O + Dodecanedioyl Coenzyme A => CoA + H+ + Dodecanedioic Acid | peroxisome | - | ACOT8 | 15007068, 18538142, 16141203
Transport of Dodecanedioic Acid by Diffusion | Dodecanedioic Acid [peroxisome] <=> Dodecanedioic Acid [cytosol] | several | - | - | 20086080, 16829065, 19801636, 10446294
Activation of Dodecanedioic Acid | ATP + CoA + Dodecanedioic Acid => AMP + PPi + Dodecanedioyl Coenzyme A | cytosol | - | - | 16103133 Closed in the default model.
Fatty Acid Beta Oxidation (C12Dc->C10Dc), Peroxisomal | CoA + H2O + NAD+ + O2 + Dodecanedioyl Coenzyme A => acetyl-CoA + H+ + H2O2 + NADH + Sebacoyl Coenzyme A | peroxisome | - | ACAA1 and EHHADH and HSD17B4 and ACOX1 | 15060085, 9827430, 20543534
Fatty Acid Beta Oxidation (C10Dc->C8Dc) | CoA + H2O + NAD+ + O2 + Sebacoyl Coenzyme A => acetyl-CoA + H+ + H2O2 + NADH + Suberyl Coenzyme A | peroxisome | - | ACAA1 and EHHADH and HSD17B4 and ACOX1 | 15060085, 9827430
Fatty Acid Beta Oxidation (C8Dc->C6Dc), Peroxisomal | CoA + H2O + NAD+ + O2 + Suberyl Coenzyme A => acetyl-CoA + H+ + H2O2 + NADH + Adipoyl Coenzyme A | peroxisome | - | ACAA1 and EHHADH and HSD17B4 and ACOX1 | 15060085, 9827430
Production of Adipoyl Carnitine | L-carnitine + Adipoyl Coenzyme A <=> CoA + Adipoyl Carnitine | peroxisome | - | CROT | 15060085, 18264800, 20560540
Thioesterification of Adipoyl Coenzyme A for Release into Cytosol | H2O + Adipoyl Coenzyme A => CoA + H+ + Adipic Acid | peroxisome | - | ACOT8 | 15007068, 18538142, 16141203
Transport into Cytosol (Diffusion) | Adipic Acid [peroxisome] <=> Adipic Acid [cytosol] | several | - | - | 20086080, 16829065, 19801636, 10446294
Activation of Adipic Acid for Formation of Adipoyl Carnitine | ATP + CoA + Adipic Acid => AMP + PPi + Adipoyl Coenzyme A | cytosol | - | - | 16103133 Closed in the default model.
Fatty Acid Beta Oxidation (C6Dc->C4Dc), Peroxisomal | CoA + H2O + NAD+ + O2 + Adipoyl Coenzyme A => acetyl-CoA + H+ + H2O2 + NADH + succinyl-CoA | peroxisome | - | ACAA1 and EHHADH and HSD17B4 and ACOX1 | 15060085, 9827430
Production of Succinyl Carnitine | L-carnitine + succinyl-CoA <=> CoA + Succinyl Carnitine | peroxisome | - | CROT | 15060085, 18264800, 20560540
Thioesterification of Succinyl Coenzyme A for Release into Cytosol | H2O + succinyl-CoA => CoA + H+ + succinate | peroxisome | - | ACOT8 or ACOT4 | 15007068, 18538142, 16141203
Formation of 3-Hydroxy-Adipoyl Coa | H2O + O2 + Adipoyl Coenzyme A => H2O2 + 3-Hydroxy-Adipoyl Coenzyme A | peroxisome | 1.3.3.6, 4.2.1.17 | (EHHADH and ACOX1) or (ECH1 and ACOX1) | 2739576
Formation of 3-Hydroxy-Adipate | H2O + 3-Hydroxy-Adipoyl Coenzyme A => CoA + H+ + 3-Hydroxy-Adipate | peroxisome | - | - | 2739576
Thioesterification of Suberyl Coenzyme A for Release into Cytosol | H2O + Suberyl Coenzyme A => CoA + H+ + Suberic Acid | peroxisome | - | ACOT8 | 15007068, 18538142, 16141203
Transport of Suberic Acid into Cytosol (Diffusion) | Suberic Acid [peroxisome] <=> Suberic Acid [cytosol] | several | - | - | 20086080, 16829065, 19801636, 10446294
Activation of Suberic Acid for Formation of Suberyl Carnitine | ATP + CoA + Suberic Acid => AMP + PPi + Suberyl Coenzyme A | cytosol | - | - | 16103133 Closed in the default model.
Production of Suberyl Carnitine | L-carnitine + Suberyl Coenzyme A <=> CoA + Suberyl Carnitine | peroxisome | - | CROT | 15060085, 18264800, 20560540
Formation of 3-Hydoxy-Suberyl Coa | H2O + O2 + Suberyl Coenzyme A => H2O2 + 3-Hydoxy-Suberyl Coenzyme A | peroxisome | 1.3.3.6, 4.2.1.17 | (EHHADH and ACOX1) or (ECH1 and ACOX1) | -
Formation of 3-Hydoxy-Suberic Acid | H2O + 3-Hydoxy-Suberyl Coenzyme A => CoA + H+ + 3-Hydoxy-Suberic Acid | peroxisome | - | - | -
Production of Sebacoyl Carnitine | L-carnitine + Sebacoyl Coenzyme A <=> CoA + Sebacoyl Carnitine | peroxisome | - | CROT | 15060085, 18264800, 20560540
Thioesterification of Sebacoylcoa for Release into Cytosol | H2O + Sebacoyl Coenzyme A => CoA + H+ + Sebacicacid | peroxisome | - | ACOT8 | 15007068, 18538142, 16141203
Formation of 3-Hydroxy-Sebacoyl Coa | H2O + O2 + Sebacoyl Coenzyme A => H2O2 + 3-Hydroxy-Sebacoyl Coenzyme A | peroxisome | 1.3.3.6, 4.2.1.17 | (EHHADH and ACOX1) or (ECH1 and ACOX1) | 8295400, 14708889, 1444166
Formation of 3-Hydroxy-Sebacic Acid | H2O + 3-Hydroxy-Sebacoyl Coenzyme A => CoA + H+ + 3-Hydroxy-Sebacic Acid | peroxisome | - | - | 8295400, 14708889, 1444166
Production of Dodecanedioyl Carnitine | L-carnitine + Dodecanedioyl Coenzyme A <=> CoA + Dodecanedioyl Carnitine | peroxisome | - | CROT | 15060085, 18264800, 20560540
Fatty Acid Beta Oxidation (C17->C15), Mitochondrial | CoA + FAD + H2O + heptadecanoyl-CoA + NAD+ => acetyl-CoA + FADH2 + H+ + NADH + pentadecanoyl-CoA | mitochondria | - | ACADVL and HADHA and HADHB | 18391478
Beta Oxidation of Long Chain Fatty Acid (Odd Chain) | 6 CoA + 6 FAD + 6 H2O + 6 NAD+ + pentadecanoyl-CoA => 6 acetyl-CoA + 6 FADH2 + 6 H+ + 6 NADH + propanoyl-CoA | mitochondria | 1.3.99.3 | ACADM or ACADS | 2565344
Fatty Acid Beta Oxidation (C15->C13), Mitochondrial | CoA + FAD + H2O + NAD+ + pentadecanoyl-CoA => acetyl-CoA + FADH2 + H+ + NADH + Tridecanoyl Coenzyme A | mitochondria | - | ACADVL and HADHA and HADHB | 18391478
Fatty Acid Beta Oxidation (C13->C11), Mitochondrial | CoA + FAD + H2O + NAD+ + Tridecanoyl Coenzyme A => acetyl-CoA + FADH2 + H+ + NADH + Undecanoyl Coenzyme A | mitochondria | - | ACADVL and HADHA and HADHB | 18391478
Fatty Acid Beta Oxidation (C11->C9), Mitochondrial | CoA + FAD + H2O + NAD+ + Undecanoyl Coenzyme A => acetyl-CoA + FADH2 + H+ + NADH + Nonanoyl Coenzyme A | mitochondria | - | ACADM and ECHS1 and HADH and ACAA2 | 18391478
Fatty Acid Beta Oxidation (C9->C7), Mitochondrial | CoA + FAD + H2O + NAD+ + Nonanoyl Coenzyme A => acetyl-CoA + FADH2 + H+ + NADH + Heptanoyl Coenzyme A | mitochondria | - | ACADM and ECHS1 and HADH and ACAA2 | 18391478
Fatty Acid Beta Oxidation (C7->C5), Mitochondrial | CoA + FAD + H2O + NAD+ + Heptanoyl Coenzyme A => acetyl-CoA + FADH2 + H+ + NADH + Pentanoyl Coenzyme A | mitochondria | - | ACADM and ECHS1 and HADH and ACAA2 | 18391478
Fatty Acid Beta Oxidation (C5->C3), Mitochondrial | CoA + FAD + H2O + NAD+ + Pentanoyl Coenzyme A => acetyl-CoA + FADH2 + H+ + NADH + propanoyl-CoA | mitochondria | - | ACADS and ECHS1 and HADH and ACAA2 | 10200137
Fatty Acid Beta Oxidation (C18:2->C16:2), Mitochondrial | CoA + FAD + H2O + linoleoyl-CoA + NAD+ => acetyl-CoA + FADH2 + H+ + NADH + 7,10-Hexadecadienoyl Coenzyme A | mitochondria | - | ACADVL and HADHA and HADHB | -
Fatty Acid Beta Oxidation (C16:2->C14:2), Mitochondrial | CoA + FAD + H2O + NAD+ + 7,10-Hexadecadienoyl Coenzyme A => acetyl-CoA + FADH2 + H+ + NADH + 5,8-Tetradecadienoyl Coenzyme A | mitochondria | - | ACADVL and HADHA and HADHB | 20195903, 20490924, 17143551
Fatty Acid Beta Oxidation (C18:2->C18:2Oh), Mitochondrial | FAD + H2O + linoleoyl-CoA => FADH2 + 3-Hydroxyoctadecadienoyl Coenzyme A | mitochondria | - | ACADVL and HADHA | 9510849
Transport of 3-Hydroxyoctadecadienoyl Coenzyme A from Mitochondria into Cytosol | 3-Hydroxyoctadecadienoyl Coenzyme A [mitochondria] <=> 3-Hydroxyoctadecadienoyl Coenzyme A [cytosol] | several | - | DBI | 20511713, 11859412, 16908521, 8001684
Fatty Acid Beta Oxidation (C22:5->C22:6), Mitochondrial | (4Z,7Z,10Z,13Z,16Z)-docosapentaenoyl-CoA + FAD => FADH2 + 2,4,7,10,13,16-Docosahexenoyl Coenzyme A | mitochondria | - | ACADVL | 17374501
Fatty Acid Beta Oxidation (C22:6->C22:5), Mitochondrial | H+ + NADPH + 2,4,7,10,13,16-Docosahexenoyl Coenzyme A => NADP+ + 3,7,10,13,16-Docosapentenoyl Coenzyme A | mitochondria | - | DECR1 | 7818482
Isomerization (C22:5), Mitochondrial | 3,7,10,13,16-Docosapentenoyl Coenzyme A => 2,7,10,13,16-Docosapentenoyl Coenzyme A | mitochondria | - | ECI1 | 15351645
Fatty Acid Beta Oxidation (C22:5->C20:4), Mitochondrial | CoA + H2O + NAD+ + 2,7,10,13,16-Docosapentenoyl Coenzyme A => acetyl-CoA + H+ + NADH + 5,8,11,14-Eicosatetraenoyl Coenzyme A | mitochondria | - | HADHA and HADHB | 20195903, 20490924, 17143551
Fatty Acid Beta Oxidation (C20:4->C18:4), Mitochondrial | CoA + FAD + H2O + NAD+ + 5,8,11,14-Eicosatetraenoyl Coenzyme A => acetyl-CoA + FADH2 + H+ + NADH + 3,6,9,12-Octadecatetraenoyl Coenzyme A | mitochondria | - | ACADVL and HADHA and HADHB | 20195903, 20490924, 17143551
Isomerization of (C18:4), Mitochondrial | 3,6,9,12-Octadecatetraenoyl Coenzyme A => 2,6,9,12-Octadecatetraenoyl Coenzyme A | mitochondria | - | ECI1 | 15351645
Fatty Acid Beta Oxidation (C18:4->C16:3), Mitochondrial | CoA + H2O + NAD+ + 2,6,9,12-Octadecatetraenoyl Coenzyme A => acetyl-CoA + H+ + NADH + 4,7,10-Hexadecatrienoyl Coenzyme A | mitochondria | - | HADHA and HADHB | 20195903, 20490924, 17143551
Fatty Acid Beta Oxidation (C22:6->C22:7), Mitochondrial | (4Z,7Z,10Z,13Z,16Z,19Z)-docosahexaenoyl-CoA + FAD => FADH2 + 2,4,7,10,13,16,19-Docosaheptenoyl Coenzyme A | mitochondria | - | ACADVL | 17374501
Fatty Acid Beta Oxidation (C22:7->C22:6), Mitochondrial | H+ + NADPH + 2,4,7,10,13,16,19-Docosaheptenoyl Coenzyme A => NADP+ + 3,7,10,13,16,19-Docosahexenoyl Coenzyme A | mitochondria | - | DECR1 | 7818482
Isomerization (C22:6), Mitochondrial | 3,7,10,13,16,19-Docosahexenoyl Coenzyme A => 2,7,10,13,16,19-Docosahexenoyl Coenzyme A | mitochondria | - | ECI1 | 15351645
Fatty Acid Beta Oxidation (C22:6->C20:5), Mitochondrial | CoA + H2O + NAD+ + 2,7,10,13,16,19-Docosahexenoyl Coenzyme A => acetyl-CoA + H+ + NADH + 5,8,11,14,17-Eicosapentenoyl Coenzyme A | mitochondria | - | ACADVL and HADHA and HADHB | 20195903, 20490924, 17143551
Fatty Acid Beta Oxidation (C20:5->C18:5), Mitochondrial | CoA + FAD + H2O + NAD+ + 5,8,11,14,17-Eicosapentenoyl Coenzyme A => acetyl-CoA + FADH2 + H+ + NADH + 3,6,9,12,15-Octadecapentenoyl Coenzyme A | mitochondria | - | ACADVL and HADHA and HADHB | 20195903, 20490924, 17143551
Isomerization (C18:5), Mitochondrial | 3,6,9,12,15-Octadecapentenoyl Coenzyme A => 2,6,9,12,15-Octadecapentenoyl Coenzyme A | mitochondria | - | ECI1 | 15351645
Fatty Acid Beta Oxidation (C18:5->C16:4), Mitochondrial | CoA + H2O + NAD+ + 2,6,9,12,15-Octadecapentenoyl Coenzyme A => acetyl-CoA + H+ + NADH + 4,7,10,13-Hexadecatetraenoyl Coenzyme A | mitochondria | - | ACADVL and HADHA and HADHB | 20195903, 20490924, 17143551
Hydrolysis of 5, 8, 11, 14, 17-Eicosapentenoylcoa to 5, 8, 11, 14, 17-Eicosapentenoic Acid | H2O + 5,8,11,14,17-Eicosapentenoyl Coenzyme A => CoA + H+ + 5,8,11,14,17-Eicosapentenoic Acid | mitochondria | 3.1.2.2 | ACOT7 or ACOT8 or ACOT13 or ACOT2 | 11755680 Closed in the default model.
Fatty Acid Beta Oxidation (C24:1->C22:1), Peroxisomal | (15Z)-tetracosenoyl-CoA + CoA + H2O + NAD+ + O2 => acetyl-CoA + H+ + H2O2 + NADH + 13-Docosenoyl Coenzyme A | peroxisome | - | ACAA1 and EHHADH and HSD17B4 and ACOX1 | 20626744
Fatty Acid Beta Oxidation (C22:1->C20:1), Peroxisomal | CoA + H2O + NAD+ + O2 + 13-Docosenoyl Coenzyme A => acetyl-CoA + H+ + H2O2 + NADH + 11-Eicosenoyl Coenzyme A | peroxisome | - | ACAA1 and EHHADH and HSD17B4 and ACOX1 | 20626744
Fatty Acid Beta Xoidation (C20:1->C18:1), Peroxisomal | CoA + H2O + NAD+ + O2 + 11-Eicosenoyl Coenzyme A => acetyl-CoA + H+ + H2O2 + NADH + 9-Octadecenoyl Coenzyme A | peroxisome | - | ACAA1 and EHHADH and HSD17B4 and ACOX1 | 20626744, 3821403
Fatty Acid Beta Xoidation (C18:1->C16:1), Peroxisomal | CoA + H2O + NAD+ + O2 + 9-Octadecenoyl Coenzyme A => acetyl-CoA + H+ + H2O2 + NADH + 7-Hexadecenoyl Coenzyme A | peroxisome | - | ACAA1 and EHHADH and HSD17B4 and ACOX1 | 10709653, 11296696, 11330072, 16766224, 3821403
Fatty Acid Beta Xoidation (C16:1->C14:1), Peroxisomal | CoA + H2O + NAD+ + O2 + 7-Hexadecenoyl Coenzyme A => acetyl-CoA + H+ + H2O2 + NADH + 5-Tetradecenoyl Coenzyme A | peroxisome | - | ACAA1 and EHHADH and HSD17B4 and ACOX1 | 10709653, 11296696, 11330072, 16766224
Fatty Acid Beta Xoidation (C14:1->C12:1), Peroxisomal | CoA + H2O + NAD+ + O2 + 5-Tetradecenoyl Coenzyme A => (3Z)-dodecenoyl-CoA + acetyl-CoA + H+ + H2O2 + NADH | peroxisome | - | ACAA1 and EHHADH and HSD17B4 and ACOX1 | 10709653, 11296696, 11330072, 16766224
Fatty Acid Beta Oxidation (C5->C5Oh), Mitochondrial | 3-methylcrotonyl-CoA + H2O => 3-Hydroxyisovaleryl Coenzyme A | mitochondria | - | - | 8582058
Transport of 3-Hydroxyisovalerylcoa from Mitochondria into the Cytosol | 3-Hydroxyisovaleryl Coenzyme A [mitochondria] <=> 3-Hydroxyisovaleryl Coenzyme A [cytosol] | several | - | DBI | 20511713, 11859412, 16908521, 8001684
Fatty Acid Beta Oxidation Trans (C18:2->C16:2), Mitochondrial | (6Z,9Z)-octadecadienoyl-CoA + CoA + FAD + H2O + NAD+ => acetyl-CoA + FADH2 + H+ + NADH + Trans7,10-Hexadecadienoyl Coenzyme A | mitochondria | - | ACADVL and HADHA and HADHB | 20195903, 20490924, 17143551
Fatty Acid Beta Oxidation (C16:2->C16:2Oh), Mitochondrial | FAD + H2O + Trans7,10-Hexadecadienoyl Coenzyme A => FADH2 + 3-Hydroxy Trans7,10-Hexadecadienoyl Coenzyme A | mitochondria | - | ACADVL and HADHA | 21281499
Transport of 3-Hydroxy Trans7, 10-Hexadecadienoylcoa from Mitochondria into Cytosol | 3-Hydroxy Trans7,10-Hexadecadienoyl Coenzyme A [mitochondria] <=> 3-Hydroxy Trans7,10-Hexadecadienoyl Coenzyme A [cytosol] | several | - | DBI | 20511713, 11859412, 16908521, 8001684
Fatty Acid Beta Oxidation Trans (C16:2->C14:2), Mitochondrial | CoA + FAD + H2O + NAD+ + Trans7,10-Hexadecadienoyl Coenzyme A => acetyl-CoA + FADH2 + H+ + NADH + Trans5,8Tetradecadienoyl Coenzyme A | mitochondria | - | ACADVL and HADHA and HADHB | 20195903, 20490924, 17143551
Fatty Acid Beta Oxidation (C14:2->C14:2Oh), Mitochondrial | FAD + H2O + Trans5,8Tetradecadienoyl Coenzyme A => FADH2 + 3-Hydroxy Trans5,8Tetradecadienoyl Coenzyme A | mitochondria | - | ACADVL and HADHA | 21281499
Transport of 3-Hydroxytetradeca Dienoyl Coenzyme A from Mitochondria into Cytosol | 3-Hydroxy Trans5,8Tetradecadienoyl Coenzyme A [mitochondria] <=> 3-Hydroxy Trans5,8Tetradecadienoyl Coenzyme A [cytosol] | several | - | DBI | 20511713, 11859412, 16908521, 8001684
Fatty Acid Beta Oxidation Trans (C14:2->C12:2), Mitochondrial | CoA + FAD + H2O + NAD+ + Trans5,8Tetradecadienoyl Coenzyme A => acetyl-CoA + FADH2 + H+ + NADH + Trans3,6Dodecadienoyl Coenzyme A | mitochondria | - | ACADVL and HADHA and HADHB | 20195903, 20490924, 17143551
Isomerization Trans (C12:2), Mitochondrial | Trans3,6Dodecadienoyl Coenzyme A => Trans2,6Dodecadienoyl Coenzyme A | mitochondria | - | ECI1 | 15351645
Fatty Acid Beta Oxidation Trans (C12:2->C10:1), Mitochondrial | CoA + H2O + NAD+ + Trans2,6Dodecadienoyl Coenzyme A => acetyl-CoA + H+ + NADH + Trans4Decenoyl Coenzyme A | mitochondria | - | ECHS1 and HADH and ACAA2 | 20195903, 20490924, 17143551
Fatty Acid Beta Oxidation Trans (C10:1->C10:2), Mitochondrial | FAD + Trans4Decenoyl Coenzyme A => FADH2 + Cis2Trans4Decadienoyl Coenzyme A | mitochondria | - | ACADM | 15337167
Fatty Acid Beta Oxidation Trans (C10:2->C10:1), Mitochondrial | H+ + NADPH + Cis2Trans4Decadienoyl Coenzyme A => NADP+ + trans-3-decenoyl-CoA | mitochondria | - | DECR1 | 7818482
Hydrolysis of Trans7, 10-Hexadecadienoylcoa to 7Z, 10Z-Hexadecadienoic Acid | H2O + Trans7,10-Hexadecadienoyl Coenzyme A => CoA + H+ + 7Z,10Z-Hexadecadienoic Acid | mitochondria | 3.1.2.2 | ACOT7 or ACOT8 or ACOT13 or ACOT2 | 11755680 Closed in the default model.
Transport of Glutaryl Coenzyme A from Mitochondria into Cytosol | glutaryl-CoA [mitochondria] <=> glutaryl-CoA [cytosol] | several | - | DBI | 20511713, 11859412, 16908521, 8001684
Transport of Isovaleryl Coenzyme A from Mitochondria into Cytosol | isovaleryl-CoA [mitochondria] => isovaleryl-CoA [cytosol] | several | - | DBI | 20511713, 11859412, 16908521, 8001684
Uptake of Vaccenic Acid | ATP [cytosol] + cis-vaccenic acid [extracellular] + CoA [cytosol] => AMP [cytosol] + PPi [cytosol] + 11-Octadecenoyl Coenzyme A [cytosol] | several | - | SLC27A5 or SLC27A6 or SLC27A1 or SLC27A2 or SLC27A3 or SLC27A4 | 16868315, 17901542, 16357361, 17495600 Closed in the default model.
Transport of 3-Hydroxy-Octadecenoyl Carnitine into Extra Cellular Space | 3-Hydroxy-Octadecenoyl Carnitine [cytosol] => 3-Hydroxy-Octadecenoyl Carnitine [extracellular] | several | - | - | 19720082 Closed in the default model.
Activation of Succinate | ATP + CoA + succinate => AMP + PPi + succinyl-CoA | cytosol | - | - | 16103133
Transport of Myristoyl Carnitine into Extra Cellular Space | tetradecenoylcarnitine(5) [cytosol] => tetradecenoylcarnitine(5) [extracellular] | several | - | - | 19720082 Closed in the default model.
Transport of Tetradecenoyl Carnitine into Extra Cellular Space | Tetradecenoyl Carnitine [cytosol] => Tetradecenoyl Carnitine [extracellular] | several | - | - | 19720082 Closed in the default model.
Acylcoa Hydrolase, Cis, Cis-11, 14-Eicosadienoyl Coenzyme A | (11Z,14Z)-eicosadienoyl-CoA + H2O => CoA + H+ + Cis,Cis-11,14-Eicosadienoic Acid | cytosol | 3.1.2.2 | - | -
Acylcoa Hydrolase, Cytosolic | H2O + hexanoyl-CoA => CoA + H+ + Hexanoate (N-C6:0) | cytosol | 3.1.2.2 | - | - Closed in the default model.
Hydrolysis of Tetradecadienoyl Coenzyme A to Cis-5, 8-Tetradecadienoic Acid | H2O + Tetradecadienoyl Coenzyme A => CoA + H+ + Cia-5,8, Tetradecadienoic Acid | cytosol | 3.1.2.2 | - | - Closed in the default model.
Hydrolysis of Fatty Acyl Coenzyme A (14:1) | H2O + Tetradecenoyl Coenzyme A (N-C14:1) => (9E)-tetradecenoic acid + CoA + H+ | cytosol | - | ACOT1 | - Closed in the default model.
Formation of Hexanoic Acid | H2O + hexanoyl-CoA => CoA + H+ + hexanoic acid | cytosol | - | - | 8371066 Closed in the default model.
Formation of 5-Hydroxy-Hexanoate | H+ + hexanoic acid + NADPH + O2 => H2O + NADP+ + 5-Hydroxyhexanoic Acid | cytosol | - | - | 8371066 Closed in the default model.
Formation of 7-Hydroxy-Octanoate | H+ + NADPH + O2 + octanoic acid => H2O + NADP+ + 7-Hydroxy-Octanoate | cytosol | - | - | 8799296, 2094705 Closed in the default model.
Formation of Ethylmalonyl Coa | butyryl-CoA + CO2 => H+ + Ethylmalonyl Coenzyme A | cytosol | - | - | 500826, 8283379, 22133302, 8725270 Closed in the default model.
Formation of Ethylmalonic Acid | H2O + Ethylmalonyl Coenzyme A => CoA + H+ + Ethylmalonic Acid | cytosol | - | - | 500826, 8283379, 22133302, 8725270 Closed in the default model.
Formation of Methyl-Succinyl Coa | Ethylmalonyl Coenzyme A => Methyl-Succinyl Coenzyme A | cytosol | 1.1.1.27 | - | 8799296, 2094705 Closed in the default model.
Formation of Methyl-Succinate | H2O + Methyl-Succinyl Coenzyme A => CoA + H+ + Methyl-Succinate | cytosol | - | - | 8799296, 2094705 Closed in the default model.
Dehydrogenation of Heptadecanoyl Coa | FAD + heptadecanoyl-CoA => FADH2 + Trans-Delta-2-Heptadecanoyl Coenzyme A | mitochondria | 1.3.8.8 | ACADL | - Closed in the default model.
Hydrolysis of Heptadecenoyl Coa | H2O + Trans-Delta-2-Heptadecanoyl Coenzyme A => CoA + H+ + Trans-Delta-2-Heptadecanoic Acid | mitochondria | 3.1.2.2 | ACOT7 or ACOT8 or ACOT13 or ACOT2 | 11755680 Closed in the default model.
Hydrolysis of Trans, Cis, Cis-2, 11, 14-Eicosatrienoyl Coenzyme A to Trans, Cis, Cis-2, 11, 14-Eicosatrienoic Acid | H2O + trans,cis,cis-2,11,14-eicosatrienoyl-CoA => CoA + H+ + Trans,Cis,Cis-2,11,14-Eicosatrienoic Acid | cytosol | 3.1.2.2 | ACOT7 or ACOT13 or ACOT11 or ACOT1 | 11755680 Closed in the default model.
Electron Transfer Flavoprotein | FADH2 + Electron Transfer Flavoprotein Oxidized => FAD + Electron Transfer Flavoprotein Reduced | mitochondria | - | ETFB and ETFA | 3170610, 7601336
Electron Transfer Flavoprotein-Ubiquinone Oxidoreductase | ubiquinone + Electron Transfer Flavoprotein Reduced => ubiquinol + Electron Transfer Flavoprotein Oxidized | mitochondria | 1.5.5.1 | ETFDH | 10444348, 12049629
Peroxisomal Acyl Coenzyme A Thioesterase | H2O + phytanoyl-CoA => CoA + H+ + Phytanate | peroxisome | - | ACOT2 | 10944470
Fatty Acid Activation (C16Br), Peroxisomal | ATP + CoA + Phytanate => AMP + phytanoyl-CoA + PPi | peroxisome | - | SLC27A2 | 11591435
Boundary reactions, extracellular, both ways: Cis,Cis-11,14-Eicosadienoic Acid.

Subsystem: Fatty acid oxidation